Path2Models BMID000000141287: Valine, leucine and isoleucine biosynthesis
Organism: Chlamydophila pneumoniae CWL029
7 reactions and 2 genes.
The model assigns no subsystems; reactions are grouped by the KEGG pathway of their KEGG reaction, so a group may be only a fragment of its pathway. Arrows are two-way because the pipeline did not curate directions.

- 3-methyl-2-oxobutanoate + L-alanine zwitterion <-> L-valine zwitterion + pyruvate in the intracellular. L-Valine:pyruvate aminotransferase (EC 2.6.1.66), encoded by CPn0919.
- H(+) + NADH(2-) + NH4(+) + 3-methyl-2-oxobutanoate <-> L-valine zwitterion + H2O + NAD(+) in the intracellular. L-Valine:NAD+ oxidoreductase(deaminating) (EC 1.4.1.23, 1.4.1.9), encoded by CPn0919.
- H(+) + NADH(2-) + NH4(+) + 4-methyl-2-oxopentanoate <-> L-leucine zwitterion + H2O + NAD(+) in the intracellular. L-leucine:NAD+ oxidoreductase (deaminating) (EC 1.4.1.9), encoded by CPn0919 or MetaCyc_GHEY_960_MONOMER.
- 4-methyl-2-oxopentanoate + L-glutamate <-> L-leucine zwitterion + 2-oxoglutarate in the intracellular. L-Leucine:2-oxoglutarate aminotransferase (EC 2.6.1.42, 2.6.1.6, 2.6.1.67), encoded by CPn0919.
- 3-methyl-2-oxobutanoate + L-glutamate <-> L-valine zwitterion + 2-oxoglutarate in the intracellular. L-Valine:2-oxoglutarate aminotransferase (EC 2.6.1.42, 2.6.1.6), encoded by CPn0919.
- 2-oxoglutarate + L-isoleucine zwitterion <-> (S)-3-methyl-2-oxovalerate + L-glutamate in the intracellular. L-Isoleucine:2-oxoglutarate aminotransferase (EC 2.6.1.42, 2.6.1.67), encoded by CPn0919.
- H2O + L-isoleucine zwitterion + NAD(+) <-> H(+) + NADH(2-) + NH4(+) + (S)-3-methyl-2-oxovalerate in the intracellular. L-Isoleucine:NAD+ oxidoreductase(deaminating) (EC 1.4.1.9), encoded by CPn0919.

Genes: CPn0919, MetaCyc_GHEY_960_MONOMER